One subsystem of Model Exported from COBRA Toolbox (hongzhonglu/yeast_GEM_multi_omics_analysis), a genome-scale metabolic model of Saccharomyces cerevisiae S288C: 4 reactions and 3 genes.

- 3-aminopropanal + H2O + NAD → beta-alanine + 2 H+ + NADH in the cytoplasm. aldehyde dehydrogenase (3-aminopropanal, NAD), encoded by HFD1 or ALD3 or ALD2.
- 2-oxoglutarate + beta-alanine ⇌ L-glutamate + 3-oxopropanoate in the cytoplasm. beta-alanine:2-oxoglutarate aminotransferase, no gene assigned. metabolites observed in metabolomics data (PR #156)
- CoA + NAD + 3-oxopropanoate → acetyl-CoA + CO2 + NADH in the cytoplasm. 3-Oxopropanoate:NAD+ oxidoreductase (decarboxylating, CoA-acetylating), no gene assigned. metabolites observed in metabolomics data (PR #156)
- CoA + NADP(+) + 3-oxopropanoate → acetyl-CoA + CO2 + NADPH in the cytoplasm. 3-Oxopropanoate:NADP+ oxidoreductase (decarboxylating, CoA-acetylating), no gene assigned. metabolites observed in metabolomics data (PR #156)

Genes: HFD1, ALD3, ALD2

Subsystem: Beta-alanine metabolism